B_vulgatus (behzadk/ParaGEM): TCA cycle
Organism: an organism or community that the file does not name
4 reactions and 5 genes.
The model file names no subsystems; reactions are grouped by the subsystem or pathway that their identifiers have in BiGG, VMH, KEGG or MetaCyc, so a group may be only a fragment of its pathway.

1. 2-oxoglutarate synthase (rev), EC 1.2.7.3
   2-Oxoglutarate + CoA + H+ + Oxidized ferredoxin => CO2 + Succinyl-CoA + Reduced ferredoxin  (cytosol)

2. Pyruvate carboxylase, EC 6.4.1.1
   ATP + Bicarbonate + Pyruvate => ADP + H+ + Oxaloacetate + Phosphate  (cytosol)
   Genes: ABR40146_1 or ABR40737_1 or (ABR39647_1 and ABR40738_1) Closed in the default model.

3. Pyruvate dehydrogenase (dihydrolipoamide dehydrogenase) reversible, EC 1.8.1.4
   NAD+ + Dihydrolipoamide => H+ + NADH + Lipoamide  (cytosol)
   Genes: ABR38800_1

4. Oxoglutarate dehydrogenase (lipoamide), EC 1.2.4.2
   2-Oxoglutarate + H+ + Lipoamide <=> CO2 + S Succinyldihydrolipoamide  (cytosol)

Genes: ABR40146_1, ABR40737_1, ABR39647_1, ABR40738_1, ABR38800_1